A KEGG organism pathway
Organism: Staphylococcus aureus subsp. aureus 55/2053 (Prokaryotes > Bacteria > Bacilli > Staphylococcus)
The steps and any description are KEGG's general ones. This genome's genes are matched to them by orthology.

Genes
SAAG_00241: extracellular solute-binding protein, family 3 [K02424]
SAAG_01475: RNA polymerase sigma factor rpoD protein [K03086]

Name of this pathway: Flagellar assembly - Staphylococcus aureus subsp. aureus 55/2053
KEGG pathway saua02040
Class: Cellular Processes > Cell motility
